One subsystem of 1507806.50 (emmamglass/PATHGENN), a genome-scale metabolic model of Campylobacter fetus subsp. testudinum: 17 reactions and 21 genes.
The model file names no subsystems; reactions are grouped by the subsystem or pathway that their identifiers have in BiGG, VMH, KEGG or MetaCyc, so a group may be only a fragment of its pathway.
The model names genes by KEGG entries, such as camp:CFT03427_1218. These are probably homologs, not this organism's own genes.

- 1-Pyrroline-5-carboxylate + 2 H2O + NADP <-> NADPH + L-Glutamate + H+ in the cytosol. (S)-1-Pyrroline-5-Carboxylate:Nadp+ Oxidoreductase (EC 1.5.1.12), encoded by camp:CFT03427_1218.
- ATP + NH3 + L-Glutamate -> ADP + Phosphate + L-Glutamine + H+ in the cytosol. Glutamate-Ammonia Ligase (EC 6.3.1.2), encoded by cfp:CR44_05245.
- H2O + L-Glutamine -> NH3 + L-Glutamate in the cytosol. GLUN (EC 3.5.1.2, 3.5.1.38, 6.3.5.4), encoded by camp:CFT03427_0383 or cff:CFF8240_0647 or camp:CFT03427_0326 or haxi:HAALTHF_04080n or ctc:CTC_01706.
- NADP + 2 L-Glutamate <-> NADPH + 2-Oxoglutarate + L-Glutamine + H+ in the cytosol. GOGAT (EC 1.4.1.13), encoded by bbay:A4V04_07485 or cfp:CR44_07340 or camp:CFT03427_1447.
- H2O + NADP + L-Glutamate <-> NADPH + NH3 + 2-Oxoglutarate + H+ in the cytosol. Glutamate Dehydrogenase 2 (EC 1.4.1.3, 1.4.1.4), encoded by bbay:A4V04_07485 or cfp:CR44_07340 or camp:CFT03427_1447 or camp:CFT03427_1514.
- 2-Oxoglutaramate + H2O <-> NH3 + 2-Oxoglutarate in the cytosol. 2-Oxoglutaramate amidohydrolase (EC 3.5.1.-, 3.5.1.111, 3.5.1.3), encoded by camy:CSUIS_1635.
- 2-Oxoglutarate + L-Aspartate <-> L-Glutamate + Oxaloacetate in the cytosol. 2-oxoglutarate-glutamate aminotransferase (EC 2.6.1.1), encoded by camp:CFT03427_0893.
- 2 H2O + NAD + 1-Pyrroline-5-carboxylate <-> NADH + L-Glutamate + H+ in the cytosol. 1-Pyrroline-5-Carboxylate Dehydrogenase (EC 1.5.1.12), encoded by camp:CFT03427_1218.
- L-Glutamine + D-fructose-6-phosphate <-> L-Glutamate + D-Glucosamine phosphate in the cytosol. Glucosamine--Fructose-6-Phosphate Aminotransferase (Isomerizing) (EC 2.6.1.16), encoded by camp:CFT03427_0590.
- 2-Oxosuccinamate + H2O <-> NH3 + Oxaloacetate in the cytosol. 2-Oxosuccinamate amidohydrolase (EC 3.5.1.-, 3.5.1.3), encoded by camy:CSUIS_1635.
- H2O + ATP + L-Aspartate + L-Glutamine -> L-Asparagine + PPi + AMP + L-Glutamate + 2 H+ in the cytosol. AS (EC 6.3.5.4), encoded by camp:CFT03427_1569 or cfp:CR44_07925.
- H2O + L-Asparagine -> NH3 + L-Aspartate in the cytosol. ASNN (EC 3.5.1.1, 3.5.1.38), encoded by camp:CFT03427_1004.
- ATP + L-Aspartate + Citrulline -> PPi + AMP + 2 H+ + L-Argininosuccinate in the cytosol. ARGSS (EC 6.3.4.5), encoded by cfp:CR44_04265.
- L-Argininosuccinate <-> L-Arginine + Fumarate in the cytosol. 2-(Nomega-L-arginino)succinate arginine-lyase (fumarate-forming) (EC 4.3.2.1), encoded by camp:CFT03427_1269.
- L-Aspartate <-> NH3 + Fumarate in the cytosol. L-Aspartate ammonia-lyase (EC 3.5.1.38, 4.3.1.1), encoded by camp:CFT03427_1595.
- 4-Oxobutanoate + H2O + NADP <-> NADPH + Succinate + 2 H+ in the cytosol. Succinate-Semialdehyde Dehydrogenase (Nad(P)+) (EC 1.2.1.16, 1.2.1.79), encoded by camp:CFT03427_0910.
- H2O + NAD + 4-Oxobutanoate <-> NADH + Succinate + 2 H+ in the cytosol. Succinate-semialdehyde dehydrogenase (EC 1.2.1.16, 1.2.1.24), encoded by camp:CFT03427_0910.

Subsystem: Alanine, aspartate and glutamate metabolism